AGORA2 Olsenella sp SIT9: Peptide metabolism
Organism: Olsenella sp SIT9
18 reactions and 3 genes.
Reactions are grouped by the subsystem they have in other AGORA2 strains.

1. Hydrolysis of L-alanyl-L-aspartate (ALAASP1c), EC 3.4.11.23
   L-alanyl-L-aspartate + H2O ⇌ L-alanine + L-aspartate  (cytoplasm)
   Genes: BN3001_RS07285 or BN3001_RS05220 or BN3001_RS01095
   MetaNetX MNXR63966

2. Hydrolysis of L-alanyl-L-glutamine (ALAGLN1c), EC 3.4.11.23
   L-alanyl-L-glutamine + H2O ⇌ L-alanine + L-glutamine  (cytoplasm)
   Genes: BN3001_RS07285 or BN3001_RS05220 or BN3001_RS01095
   MetaNetX MNXR63967

3. Hydrolysis of L-alanyl-L-glutamate (ALAGLU1c), EC 3.4.11.23
   L-alanyl-L-glutamate + H2O ⇌ L-alanine + L-glutamate  (cytoplasm)
   Genes: BN3001_RS07285 or BN3001_RS01095 or BN3001_RS05220
   MetaNetX MNXR46338

4. Hydrolysis of L-alanylglycine (ALAGLY1c), EC 3.4.11.23
   L-alanylglycine + H2O ⇌ L-alanine + Glycine  (cytoplasm)
   Genes: BN3001_RS07285 or BN3001_RS05220 or BN3001_RS01095
   MetaNetX MNXR63968

5. Hydrolysis of L-alanyl-L-histidine (ALAHIS1c), EC 3.4.11.23
   L-alanyl-L-histidine + H2O ⇌ L-alanine + L-histidine  (cytoplasm)
   Genes: BN3001_RS07285 or BN3001_RS01095 or BN3001_RS05220
   MetaNetX MNXR63969

6. Hydrolysis of L-alanyl-L-leucine (ALALEU1c), EC 3.4.11.23
   L-alanyl-L-leucine + H2O ⇌ L-alanine + L-leucine  (cytoplasm)
   Genes: BN3001_RS07285 or BN3001_RS05220 or BN3001_RS01095
   MetaNetX MNXR14387

7. Hydrolysis of L-alanyl-L-threonine (ALATHR1c), EC 3.4.11.23
   L-alanyl-L-threonine + H2O ⇌ L-alanine + L-threonine  (cytoplasm)
   Genes: BN3001_RS07285 or BN3001_RS05220 or BN3001_RS01095
   MetaNetX MNXR80879

8. Hydrolysis of L-methionyl-L-alanine (METALA1c), EC 3.4.11.23
   H2O + L-methionyl-L-alanine ⇌ L-alanine + L-methionine  (cytoplasm)
   Genes: BN3001_RS07285 or BN3001_RS05220 or BN3001_RS01095
   MetaNetX MNXR80876

9. Hydrolysis of Glycyl-L-methionine (GLYMET1c), EC 3.4.11.23
   Glycyl-L-methionine + H2O ⇌ Glycine + L-methionine  (cytoplasm)
   Genes: BN3001_RS07285 or BN3001_RS05220 or BN3001_RS01095
   MetaNetX MNXR63965

10. Hydrolysis of Glycyl-L-asparagine (GLYASN1c), EC 3.4.11.23
   Glycyl-L-asparagine + H2O ⇌ L-asparagine + Glycine  (cytoplasm)
   Genes: BN3001_RS07285 or BN3001_RS01095 or BN3001_RS05220
   MetaNetX MNXR63971

11. Hydrolysis of Glycyl-L-aspartate (GLYASP1c), EC 3.4.11.23
   Glycyl-L-aspartate + H2O ⇌ L-aspartate + Glycine  (cytoplasm)
   Genes: BN3001_RS07285 or BN3001_RS01095 or BN3001_RS05220
   MetaNetX MNXR63975

12. Hydrolysis of Glycyl-L-glutamine (GLYGLN1c), EC 3.4.11.23
   Glycyl-L-glutamine + H2O ⇌ L-glutamine + Glycine  (cytoplasm)
   Genes: BN3001_RS07285 or BN3001_RS05220 or BN3001_RS01095
   MetaNetX MNXR63972

13. Hydrolysis of Glycyl-L-glutamate (GLYGLU1c), EC 3.4.11.23
   Glycyl-L-glutamate + H2O ⇌ L-glutamate + Glycine  (cytoplasm)
   Genes: BN3001_RS07285 or BN3001_RS05220 or BN3001_RS01095
   MetaNetX MNXR63973

14. Hydrolysis of Glycylleucine (GLYLEUHYDROc), EC 3.4.11.2
   Glycylleucine + H2O ⇌ Glycine + L-leucine  (cytoplasm)
   Genes: BN3001_RS07285 or BN3001_RS05220 or BN3001_RS01095
   MetaNetX MNXR100349

15. Hydrolysis of Glycylphenylalanine (GLYPHEHYc), EC 3.4.11.2
   Glycylphenylalanine + H2O ⇌ Glycine + L-phenylalanine  (cytoplasm)
   Genes: BN3001_RS07285 or BN3001_RS01095 or BN3001_RS05220
   MetaNetX MNXR100357

16. Hydrolysis of Prolylglycine (GLYPROPRO1c), EC 3.4.13.18
   Glycylproline + H2O ⇌ Glycine + L-proline  (cytoplasm)
   Genes: BN3001_RS07285 or BN3001_RS01095 or BN3001_RS05220
   MetaNetX MNXR100360

17. Hydrolysis of Glycyl-L-tyrosine (GLYTYR1c), EC 3.4.11.23
   Glycyl-L-tyrosine + H2O ⇌ Glycine + L-tyrosine  (cytoplasm)
   Genes: BN3001_RS07285 or BN3001_RS05220 or BN3001_RS01095
   MetaNetX MNXR29607

18. Gly-Cys aminopeptidase (AMPTASEGC)
   Gly-Cys + H2O → L-cysteine + Glycine  (cytoplasm)
   Genes: BN3001_RS07285 or BN3001_RS01095 or BN3001_RS05220
   MetaNetX MNXR29604